# Cardiolipin Biosynthesis CL(16:0/a-17:0/22:0/i-24:0) (SMP0208392)

Organism: Homo sapiens
Category: Metabolite Pathway / Metabolic

## Summary
Cardiolipin (CL) is an important component of the inner mitochondrial membrane where it constitutes about 20% of the total lipid composition. It is essential for the optimal function of numerous enzymes that are involved in mitochondrial energy metabolism (Wikipedia). Cardiolipin biosynthesis occurs mainly in the mitochondria, but there also exists an alternative synthesis route for CDP-diacylglycerol that takes place in the endoplasmic reticulum. This second route may supplement this pathway. All membrane-localized enzymes are coloured dark green in the image. First, dihydroxyacetone phosphate (or glycerone phosphate) from glycolysis is used by the cytosolic enzyme glycerol-3-phosphate dehydrogenase [NAD(+)] to synthesize sn-glycerol 3-phosphate. Second, the mitochondrial outer membrane enzyme glycerol-3-phosphate acyltransferase esterifies an acyl-group to the sn-1 position of sn-glycerol 3-phosphate to form 1-acyl-sn-glycerol 3-phosphate (lysophosphatidic acid or LPA). Third, the enzyme 1-acyl-sn-glycerol-3-phosphate acyltransferase converts LPA into phosphatidic acid (PA or 1,2-diacyl-sn-glycerol 3-phosphate) by esterifying an acyl-group to the sn-2 position of the glycerol backbone. PA is then transferred to the inner mitochondrial membrane to continue cardiolipin synthesis. Fourth, magnesium-dependent phosphatidate cytidylyltransferase catalyzes the conversion of PA into CDP-diacylglycerol. Fifth, CDP-diacylglycerol--glycerol-3-phosphate 3-phosphatidyltransferase synthesizes phosphatidylglycerophosphate (PGP). Sixth, phosphatidylglycerophosphatase and protein-tyrosine phosphatase dephosphorylates PGP to form phosphatidylglycerol (PG). Last, cardiolipin synthase catalyzes the synthesis of cardiolipin by transferring a phosphatidyl group from a second CDP-diacylglycerol to PG. It requires a divalent metal cation cofactor.

## References
PMID 16678169, PMID 21173190, PMID 22409430, PMID 16460752, PMID 24549054, PMID 7772607, PMID 14702039, PMID 17974005